One subsystem of C_symbiosum (DriesClose/Validation-PaRMMoSaHN), a genome-scale metabolic model of an organism or community that the file does not name: 7 reactions and 5 genes.

- ATP + D-Ribulose → H+ + ADP + D-Ribulose5-phosphate in the cytosol. ATP:D-ribulose 5-phosphotransferase (EC 2.7.1.16), encoded by NOEMGP_07640 or NOEMGP_09520.
- L-Arabinose ⇌ L-Ribulose in the cytosol. L-Arabinose aldose-ketose-isomerase (EC 5.3.1.4), encoded by NOEMGP_07855.
- ATP + L-Ribulose → H+ + ADP + L-ribulose-5-phosphate in the cytosol. ATP:L-ribulose 5-phosphotransferase (EC 2.7.1.16), encoded by NOEMGP_07640 or NOEMGP_09520.
- L-ribulose-5-phosphate ⇌ D-Xylulose5-phosphate in the cytosol. L-ribulose-5-phosphate 4-epimerase (EC 5.1.3.4), encoded by NOEMGP_07845 or NOEMGP_09515.
- beta-L-Arabinose ⇌ L-Ribulose in the cytosol. L-Arabinose aldose-ketose-isomerase (EC 5.3.1.4), encoded by NOEMGP_07855.
- alpha-L-Arabinose ⇌ L-Ribulose in the cytosol. L-Arabinose aldose-ketose-isomerase (EC 5.3.1.4), encoded by NOEMGP_07855.
- ATP + alpha-D-Ribulose → H+ + ADP + D-Ribulose5-phosphate in the cytosol. ATP:D-ribulose 5-phosphotransferase (EC 2.7.1.16), encoded by NOEMGP_07640 or NOEMGP_09520.

Subsystem: L-arabinose degradation I